Histidine metabolism in an organism or community that the file does not name
Subsystem of C_aerofaciens (behzadk/ParaGEM), a genome-scale metabolic model of an organism or community that the file does not name. It holds 10 reactions and 9 genes.
The model file names no subsystems; reactions are grouped by the subsystem or pathway that their identifiers have in BiGG, VMH, KEGG or MetaCyc, so a group may be only a fragment of its pathway.

1. Phosphoribosylpyrophosphate synthetase, EC 2.7.6.1
   ATP + Alpha-D-Ribose 5-phosphate <=> AMP + H+ + 5-Phospho-alpha-D-ribose 1-diphosphate  (cytosol)
   Genes: EBA39011_1

2. ATP phosphoribosyltransferase, EC 2.4.2.17
   ATP + 5-Phospho-alpha-D-ribose 1-diphosphate => Diphosphate + 1-(5-Phosphoribosyl)-ATP  (cytosol)
   Genes: EBA38884_1

3. Phosphoribosyl-ATP pyrophosphatase, EC 3.6.1.31
   H2O + 1-(5-Phosphoribosyl)-ATP => H+ + Diphosphate + 1-(5-Phosphoribosyl)-AMP  (cytosol)
   Genes: EBA38892_1

4. Phosphoribosyl-AMP cyclohydrolase, EC 3.5.4.19
   H2O + 1-(5-Phosphoribosyl)-AMP => 1-(5-Phosphoribosyl)-5-[(5-phosphoribosylamino)methylideneamino]imidazole-4-carboxamide  (cytosol)
   Genes: EBA38891_1 or EBA38892_1

5. 1-(5-phosphoribosyl)-5-[(5-phosphoribosylamino)methylideneamino)imidazole-4-carboxamide isomerase, EC 5.3.1.16
   1-(5-Phosphoribosyl)-5-[(5-phosphoribosylamino)methylideneamino]imidazole-4-carboxamide <=> 5-[(5-phospho-1-deoxyribulos-1-ylamino)methylideneamino]-1-(5-phosphoribosyl)imidazole-4-carboxamide  (cytosol)
   Genes: EBA38889_1

6. Imidazole-glycerol-3-phosphate synthase, EC 4.1.3.-
   L-Glutamine + 5-[(5-phospho-1-deoxyribulos-1-ylamino)methylideneamino]-1-(5-phosphoribosyl)imidazole-4-carboxamide => 5-Amino-1-(5-Phospho-D-ribosyl)imidazole-4-carboxamide + D-erythro-1-(Imidazol-4-yl)glycerol 3-phosphate + L-Glutamate + H+  (cytosol)
   Genes: EBA38890_1

7. Imidazoleglycerol-phosphate dehydratase, EC 4.2.1.19
   D-erythro-1-(Imidazol-4-yl)glycerol 3-phosphate => H2O + 3-(Imidazol-4-yl)-2-oxopropyl phosphate  (cytosol)
   Genes: EBA38887_1

8. Histidinol-phosphate transaminase, EC 2.6.1.9
   L-Glutamate + 3-(Imidazol-4-yl)-2-oxopropyl phosphate => 2-Oxoglutarate + L-Histidinol phosphate  (cytosol)
   Genes: EBA38886_1

9. Histidinol-phosphatase, EC 3.1.3.15
   H2O + L-Histidinol phosphate => L-Histidinol + Phosphate  (cytosol)

10. Histidinol dehydrogenase, EC 1.1.1.23
   H2O + L-Histidinol + 2 NAD+ => 3 H+ + L-Histidine + 2 NADH  (cytosol)
   Genes: EBA38885_1

Genes: EBA38884_1, EBA38885_1, EBA38886_1, EBA38890_1, EBA38887_1, EBA38891_1, EBA38892_1, EBA38889_1, EBA39011_1